A KEGG organism pathway
Organism: Fervidobacterium islandicum (Prokaryotes > Bacteria > Thermotogota > Fervidobacterium) (part 2 of 5)
Genes are placed on KEGG's reference pathway by orthology. The organism may not use every step.

Reaction sequence 18 (genes listed for only part of it):
Step 3: [Dihydrolipoyllysine-residue acetyltransferase] S-acetyldihydrolipoyllysine => Acetyl-CoA + Enzyme N6-(dihydrolipoyl)lysine. Reaction R02569. No gene is listed for this step.
  Alternative to steps 1-3: Pyruvate <=> Acetyl-CoA. Pyruvate + CoA + NAD+ <=> Acetyl-CoA + CO2 + NADH + H+ (R00209, EC 1.2.1.104). Catalysed by dihydrolipoyl dehydrogenase: lpdA. Alternatively: 2 Reduced ferredoxin + Acetyl-CoA + CO2 + 2 H+ <=> 2 Oxidized ferredoxin + Pyruvate + CoA (R01196, EC 1.2.7.1, 1.2.7.11). Catalysed by pyruvate ferredoxin oxidoreductase alpha subunit: porA (NA23_05995); pyruvate ferredoxin oxidoreductase beta subunit: NA23_05990; pyruvate ferredoxin oxidoreductase delta subunit: NA23_06000; pyruvate ferredoxin oxidoreductase gamma subunit: NA23_06005; 2-oxoglutarate/2-oxoacid ferredoxin oxidoreductase subunit alpha: NA23_01795, NA23_02050, NA23_08065; 2-oxoglutarate/2-oxoacid ferredoxin oxidoreductase subunit beta: NA23_01790, NA23_02055, NA23_05625.
Step 4: Enzyme N6-(dihydrolipoyl)lysine <=> Enzyme N6-(lipoyl)lysine. Enzyme N6-(dihydrolipoyl)lysine + NAD+ <=> Enzyme N6-(lipoyl)lysine + NADH + H+ (R07618, EC 1.8.1.4). Catalysed by dihydrolipoyl dehydrogenase: lpdA.

Reaction sequence 19 (genes listed for only part of it):
Step 1: D-Glucose 1-phosphate <=> UDP-glucose. Reaction R00289. No gene is listed for this step.
Step 2: UDP-glucose <=> Amylose. Reaction R00292. No gene is listed for this step.
Step 3: From the substrate of step 1: D-Glucose 1-phosphate <=> ADP-glucose. ATP + D-Glucose 1-phosphate <=> Diphosphate + ADP-glucose (R00948, EC 2.7.7.27). Catalysed by glucose-1-phosphate adenylyltransferase: glgD (NA23_00310), NA23_00315.
Step 4: ADP-glucose <=> Amylose. ADP-glucose + Amylose <=> ADP + Amylose (R02421, EC 2.4.1.21). Catalysed by starch synthase: NA23_02610.
Step 5: Amylose <=> Starch (R02110, EC 2.4.1.18). Catalysed by 1,4-alpha-glucan branching enzyme: NA23_06010.

Reaction sequence 20:
Step 1: L-Serine <=> O-Acetyl-L-serine. L-Serine + Acetyl-CoA <=> O-Acetyl-L-serine + CoA (R00586, EC 2.3.1.30). Catalysed by serine O-acetyltransferase: NA23_02895.
Step 2: O-Acetyl-L-serine + Hydrogen sulfide <=> L-Cysteine. O-Acetyl-L-serine + Hydrogen sulfide <=> L-Cysteine + Acetate (R00897, EC 2.5.1.47). Catalysed by cysteine synthase: NA23_02890.

Reaction sequence 21:
Step 1: Acetyl-CoA <=> Acetyl phosphate. Acetyl-CoA + Orthophosphate <=> CoA + Acetyl phosphate (R00230, EC 2.3.1.8). Catalysed by putative phosphotransacetylase: NA23_07915.
Step 2: Acetyl phosphate <=> Acetate. ATP + Acetate <=> ADP + Acetyl phosphate (R00315, EC 2.7.2.1). Catalysed by acetate kinase: NA23_02770.

Reaction sequence 22 (genes listed for only part of it):
Step 1: GTP <=> Formamidopyrimidine nucleoside triphosphate. GTP + H2O <=> Formamidopyrimidine nucleoside triphosphate (R00428, EC 3.5.4.16). Catalysed by GTP cyclohydrolase IB: folE2 (NA23_04390).
Step 2: Formamidopyrimidine nucleoside triphosphate <=> 2,5-Diaminopyrimidine nucleoside triphosphate. Formamidopyrimidine nucleoside triphosphate + H2O <=> 2,5-Diaminopyrimidine nucleoside triphosphate + Formate (R05046, EC 3.5.4.16). Catalysed by GTP cyclohydrolase IB: folE2.
Step 3: 2,5-Diaminopyrimidine nucleoside triphosphate <=> 2,5-Diamino-6-(5'-triphosphoryl-3',4'-trihydroxy-2'-oxopentyl)-amino-4-oxopyrimidine (R05048, EC 3.5.4.16). Catalysed by GTP cyclohydrolase IB: folE2.
Step 4: 2,5-Diamino-6-(5'-triphosphoryl-3',4'-trihydroxy-2'-oxopentyl)-amino-4-oxopyrimidine <=> 7,8-Dihydroneopterin 3'-triphosphate. 7,8-Dihydroneopterin 3'-triphosphate + H2O <=> 2,5-Diamino-6-(5'-triphosphoryl-3',4'-trihydroxy-2'-oxopentyl)-amino-4-oxopyrimidine (R04639, EC 3.5.4.16). Catalysed by GTP cyclohydrolase IB: folE2.
Step 5: 7,8-Dihydroneopterin 3'-triphosphate <=> Dihydroneopterin phosphate. Reaction R04638. No gene is listed for this step.
Step 6: Dihydroneopterin phosphate <=> 7,8-Dihydroneopterin. Reaction R04621. No gene is listed for this step.
  Alternative to steps 5-6: 7,8-Dihydroneopterin 3'-triphosphate <=> 7,8-Dihydroneopterin. 7,8-Dihydroneopterin 3'-triphosphate + 3 H2O <=> 7,8-Dihydroneopterin + 3 Orthophosphate (R04620, EC 3.1.3.1). Catalysed by alkaline phosphatase: NA23_10030.
Step 7: 7,8-Dihydroneopterin <=> 6-(Hydroxymethyl)-7,8-dihydropterin. Reaction R03504. No gene is listed for this step.
Step 8: 6-(Hydroxymethyl)-7,8-dihydropterin <=> 6-Hydroxymethyl-7,8-dihydropterin diphosphate. ATP + 6-(Hydroxymethyl)-7,8-dihydropterin <=> AMP + 6-Hydroxymethyl-7,8-dihydropterin diphosphate (R03503, EC 2.7.6.3). Catalysed by 2-amino-4-hydroxy-6-hydroxymethyldihydropteridine diphosphokinase: folK (NA23_10250).
Step 9: From the product of step 7: 6-(Hydroxymethyl)-7,8-dihydropterin <=> Dihydropteroate. 6-(Hydroxymethyl)-7,8-dihydropterin + 4-Aminobenzoate <=> Dihydropteroate + H2O (R03066, EC 2.5.1.15). Catalysed by dihydropteroate synthase: folP (NA23_01985).
Step 10: From the product of step 8: 6-Hydroxymethyl-7,8-dihydropterin diphosphate <=> Dihydropteroate. 6-Hydroxymethyl-7,8-dihydropterin diphosphate + 4-Aminobenzoate <=> Diphosphate + Dihydropteroate (R03067, EC 2.5.1.15). Catalysed by dihydropteroate synthase: folP.
Step 11: Dihydropteroate <=> Dihydrofolate. ATP + Dihydropteroate + L-Glutamate <=> ADP + Orthophosphate + Dihydrofolate (R02237, EC 6.3.2.12, 6.3.2.17). Catalysed by dihydrofolate synthase / folylpolyglutamate synthase: NA23_03645.
Step 12: Dihydrofolate <=> Tetrahydrofolate. Tetrahydrofolate + NAD+ <=> Dihydrofolate + NADH + H+ (R00936, EC 1.5.1.3). Catalysed by dihydrofolate reductase: NA23_00130. Alternatively: Tetrahydrofolate + NADP+ <=> Dihydrofolate + NADPH + H+ (R00939, EC 1.5.1.3). Catalysed by dihydrofolate reductase: NA23_00130.

Reaction sequence 23 (genes listed for only part of it):
Step 1: beta-D-Glucose 6-phosphate <=> D-Glucono-1,5-lactone 6-phosphate. Reaction R02736 or R10907. No gene is listed for this step.
Step 2: D-Glucono-1,5-lactone 6-phosphate <=> 6-Phospho-D-gluconate. Reaction R02035. No gene is listed for this step.
Step 3: 6-Phospho-D-gluconate <=> D-Ribulose 5-phosphate. 6-Phospho-D-gluconate + NADP+ <=> D-Ribulose 5-phosphate + CO2 + NADPH + H+ (R01528, EC 1.1.1.44). Catalysed by 6-phosphogluconate dehydrogenase: gndA (NA23_00805). Alternatively: 6-Phospho-D-gluconate + NAD+ <=> D-Ribulose 5-phosphate + CO2 + NADH + H+ (R10221, EC 1.1.1.343). Catalysed by 6-phosphogluconate dehydrogenase: gndA.
Step 4: D-Ribulose 5-phosphate <=> D-Xylulose 5-phosphate. Reaction R01529 (rpe), as in step 4 of reaction sequence 9.
Step 5: From the product of step 3: D-Ribulose 5-phosphate <=> D-Ribose 5-phosphate. Reaction R01056 (rpiB, NA23_06135), as in step 5 of reaction sequence 9.
Step 6: D-Ribose 5-phosphate + D-Xylulose 5-phosphate <=> Sedoheptulose 7-phosphate + D-Glyceraldehyde 3-phosphate. Reaction R01641 (NA23_06150, NA23_06155, NA23_09795), as in step 3 of reaction sequence 9.
Step 7: Sedoheptulose 7-phosphate + D-Glyceraldehyde 3-phosphate <=> D-Erythrose 4-phosphate + D-Fructose 6-phosphate. Reaction R08575 (fsa), as in step 2 of reaction sequence 9.
Step 8: D-Erythrose 4-phosphate + D-Xylulose 5-phosphate <=> D-Fructose 6-phosphate + D-Glyceraldehyde 3-phosphate. Reaction R01067 (NA23_06150, NA23_06155, NA23_09795), as in step 1 of reaction sequence 9.
Step 9: D-Fructose 6-phosphate <=> alpha-D-Glucose 6-phosphate. Reaction R13199 (NA23_07595), as in step 2 of reaction sequence 3.
Step 10: alpha-D-Glucose 6-phosphate <=> beta-D-Glucose 6-phosphate (R02739, EC 5.3.1.9). Catalysed by glucose-6-phosphate isomerase: NA23_07595.

Reaction sequence 24 (genes listed for only part of it):
Step 1: L-Aspartate <=> 4-Phospho-L-aspartate. ATP + L-Aspartate <=> ADP + 4-Phospho-L-aspartate (R00480, EC 2.7.2.4). Catalysed by aspartate kinase: NA23_01855; bifunctional aspartokinase / homoserine dehydrogenase 1: NA23_08210.
Step 2: 4-Phospho-L-aspartate <=> L-Aspartate 4-semialdehyde. L-Aspartate 4-semialdehyde + Orthophosphate + NADP+ <=> 4-Phospho-L-aspartate + NADPH + H+ (R02291, EC 1.2.1.11). Catalysed by aspartate-semialdehyde dehydrogenase: NA23_01830.
Step 3: L-Aspartate 4-semialdehyde <=> (2S,4S)-4-Hydroxy-2,3,4,5-tetrahydrodipicolinate. L-Aspartate 4-semialdehyde + Pyruvate <=> (2S,4S)-4-Hydroxy-2,3,4,5-tetrahydrodipicolinate + H2O (R10147, EC 4.3.3.7). Catalysed by 4-hydroxy-tetrahydrodipicolinate synthase: dapA (NA23_01840).
Step 4: (2S,4S)-4-Hydroxy-2,3,4,5-tetrahydrodipicolinate <=> 2,3,4,5-Tetrahydrodipicolinate. 2,3,4,5-Tetrahydrodipicolinate + NAD+ + H2O <=> (2S,4S)-4-Hydroxy-2,3,4,5-tetrahydrodipicolinate + NADH + H+ (R04198, EC 1.17.1.8). Catalysed by 4-hydroxy-tetrahydrodipicolinate reductase: NA23_01845. Alternatively: 2,3,4,5-Tetrahydrodipicolinate + NADP+ + H2O <=> (2S,4S)-4-Hydroxy-2,3,4,5-tetrahydrodipicolinate + NADPH + H+ (R04199, EC 1.17.1.8). Catalysed by 4-hydroxy-tetrahydrodipicolinate reductase: NA23_01845.
Step 5: 2,3,4,5-Tetrahydrodipicolinate <=> N-Acetyl-L-2-amino-6-oxopimelate. 2,3,4,5-Tetrahydrodipicolinate + Acetyl-CoA + H2O <=> N-Acetyl-L-2-amino-6-oxopimelate + CoA (R04364, EC 2.3.1.89). Catalysed by tetrahydrodipicolinate N-acetyltransferase: dapD (NA23_01850).
Step 6: N-Acetyl-L-2-amino-6-oxopimelate <=> N6-Acetyl-LL-2,6-diaminoheptanedioate. Reaction R04467. No gene is listed for this step.
Step 7: N6-Acetyl-LL-2,6-diaminoheptanedioate <=> LL-2,6-Diaminoheptanedioate. N6-Acetyl-LL-2,6-diaminoheptanedioate + H2O <=> Acetate + LL-2,6-Diaminoheptanedioate (R02733, EC 3.5.1.47). Catalysed by N-acetyldiaminopimelate deacetylase: NA23_01890.
Step 8: LL-2,6-Diaminoheptanedioate <=> meso-2,6-Diaminoheptanedioate (R02735, EC 5.1.1.7). Catalysed by diaminopimelate epimerase: dapF (NA23_01835).
Step 9: meso-2,6-Diaminoheptanedioate <=> L-Lysine. meso-2,6-Diaminoheptanedioate <=> L-Lysine + CO2 (R00451, EC 4.1.1.20). Catalysed by diaminopimelate decarboxylase: lysA (NA23_02400).

Reaction sequence 25 (genes listed for only part of it):
Step 1: L-Aspartate <=> 4-Phospho-L-aspartate. Reaction R00480 (NA23_01855, NA23_08210), as in step 1 of reaction sequence 24.
Step 2: 4-Phospho-L-aspartate <=> L-Aspartate 4-semialdehyde. Reaction R02291 (NA23_01830), as in step 2 of reaction sequence 24.
Step 3: L-Aspartate 4-semialdehyde <=> (2S,4S)-4-Hydroxy-2,3,4,5-tetrahydrodipicolinate. Reaction R10147 (dapA), as in step 3 of reaction sequence 24.
Step 4: (2S,4S)-4-Hydroxy-2,3,4,5-tetrahydrodipicolinate <=> 2,3,4,5-Tetrahydrodipicolinate. Reaction R04198 (NA23_01845), as in step 4 of reaction sequence 24. Alternatively: Reaction R04199 (NA23_01845), as in step 4 of reaction sequence 24.
Step 5: 2,3,4,5-Tetrahydrodipicolinate <=> N-Succinyl-2-L-amino-6-oxoheptanedioate. Reaction R04365. No gene is listed for this step.
Step 6: N-Succinyl-2-L-amino-6-oxoheptanedioate <=> N-Succinyl-LL-2,6-diaminoheptanedioate. N-Succinyl-LL-2,6-diaminoheptanedioate + 2-Oxoglutarate <=> N-Succinyl-2-L-amino-6-oxoheptanedioate + L-Glutamate (R04475, EC 2.6.1.17). Catalysed by acetylornithine/N-succinyldiaminopimelate aminotransferase: NA23_01870.
Step 7: N-Succinyl-LL-2,6-diaminoheptanedioate <=> LL-2,6-Diaminoheptanedioate. N-Succinyl-LL-2,6-diaminoheptanedioate + H2O <=> Succinate + LL-2,6-Diaminoheptanedioate (R02734, EC 3.5.1.18). Catalysed by succinyl-diaminopimelate desuccinylase: pepV (NA23_06125).
Step 8: LL-2,6-Diaminoheptanedioate <=> meso-2,6-Diaminoheptanedioate. Reaction R02735 (dapF), as in step 8 of reaction sequence 24.
Step 9: meso-2,6-Diaminoheptanedioate <=> L-Lysine. Reaction R00451 (lysA), as in step 9 of reaction sequence 24.

Reaction sequence 26 (genes listed for only part of it):
Step 1: Cob(II)yrinate a,c diamide <=> Adenosyl cobyrinate a,c diamide. 2 ATP + 2 Cob(II)yrinate a,c diamide + [Reduced NADPH---hemoprotein reductase] <=> 2 Triphosphate + 2 Adenosyl cobyrinate a,c diamide + [Oxidized NADPH---hemoprotein reductase] (R12184, EC 2.5.1.17). Catalysed by cob(I)alamin adenosyltransferase: NA23_02145; cob(I)alamin adenosyltransferase: cobO (NA23_08455).
Step 2: Adenosyl cobyrinate a,c diamide <=> Adenosyl cobyrinate hexaamide. Adenosyl cobyrinate a,c diamide + 4 L-Glutamine + 4 ATP + 4 H2O <=> Adenosyl cobyrinate hexaamide + 4 L-Glutamate + 4 Orthophosphate + 4 ADP (R05225, EC 6.3.5.10). Catalysed by adenosylcobyric acid synthase: NA23_08440.
Step 3: Adenosyl cobyrinate hexaamide <=> Adenosyl cobinamide. ATP + Adenosyl cobyrinate hexaamide + (R)-1-Aminopropan-2-ol <=> ADP + Orthophosphate + Adenosyl cobinamide (R07302, EC 6.3.1.10). Catalysed by adenosylcobinamide-phosphate synthase: cbiB (NA23_08445).
Step 4: Adenosyl cobinamide <=> Adenosyl cobinamide phosphate. Adenosyl cobinamide + ATP <=> Adenosyl cobinamide phosphate + ADP (R05221, EC 2.7.1.156). Catalysed by adenosylcobinamide kinase / adenosylcobinamide-phosphate guanylyltransferase: NA23_08425. Alternatively: Adenosyl cobinamide + GTP <=> Adenosyl cobinamide phosphate + GDP (R06558, EC 2.7.1.156). Catalysed by adenosylcobinamide kinase / adenosylcobinamide-phosphate guanylyltransferase: NA23_08425.
  Alternative to steps 3-4: Adenosyl cobyrinate hexaamide <=> Adenosyl cobinamide phosphate. Adenosyl cobyrinate hexaamide + D-1-Aminopropan-2-ol O-phosphate + ATP <=> Adenosyl cobinamide phosphate + ADP + Orthophosphate (R06529, EC 6.3.1.10). Catalysed by adenosylcobinamide-phosphate synthase: cbiB.
Step 5: Adenosyl cobinamide phosphate <=> Adenosine-GDP-cobinamide. Adenosyl cobinamide phosphate + GTP <=> Adenosine-GDP-cobinamide + Diphosphate (R05222, EC 2.7.7.62). Catalysed by adenosylcobinamide kinase / adenosylcobinamide-phosphate guanylyltransferase: NA23_08425.
Step 6: New starting compound: Dimethylbenzimidazole <=> N1-(5-Phospho-alpha-D-ribosyl)-5,6-dimethylbenzimidazole. Nicotinate D-ribonucleotide + Dimethylbenzimidazole <=> Nicotinate + N1-(5-Phospho-alpha-D-ribosyl)-5,6-dimethylbenzimidazole + H+ (R04148, EC 2.4.2.21). Catalysed by nicotinate-nucleotide--dimethylbenzimidazole phosphoribosyltransferase: cobT (NA23_08420).
Step 7: N1-(5-Phospho-alpha-D-ribosyl)-5,6-dimethylbenzimidazole <=> alpha-Ribazole. Reaction R04594. No gene is listed for this step.
Step 8: Adenosine-GDP-cobinamide + alpha-Ribazole <=> Cobamide coenzyme. Cobamide coenzyme + GMP <=> Adenosine-GDP-cobinamide + alpha-Ribazole (R05223, EC 2.7.8.26). Catalysed by adenosylcobinamide-GDP ribazoletransferase: NA23_08435.

Reaction sequence 27 (genes listed for only part of it):
Step 1: GTP <=> 2,5-Diamino-6-(5-phospho-D-ribosylamino)pyrimidin-4(3H)-one. GTP + 4 H2O <=> Formate + 2,5-Diamino-6-(5-phospho-D-ribosylamino)pyrimidin-4(3H)-one + 2 Orthophosphate (R00425, EC 3.5.4.25). Catalysed by 3,4-dihydroxy 2-butanone 4-phosphate synthase / GTP cyclohydrolase II: NA23_03860.
Step 2: 2,5-Diamino-6-(5-phospho-D-ribosylamino)pyrimidin-4(3H)-one <=> 5-Amino-6-(5'-phosphoribosylamino)uracil. 2,5-Diamino-6-(5-phospho-D-ribosylamino)pyrimidin-4(3H)-one + H2O <=> 5-Amino-6-(5'-phosphoribosylamino)uracil + Ammonia (R03459, EC 3.5.4.26). Catalysed by diaminohydroxyphosphoribosylaminopyrimidine deaminase / 5-amino-6-(5-phosphoribosylamino)uracil reductase: ribD (NA23_03850).
Step 3: 5-Amino-6-(5'-phosphoribosylamino)uracil <=> 5-Amino-6-(5'-phospho-D-ribitylamino)uracil. 5-Amino-6-(5'-phospho-D-ribitylamino)uracil + NADP+ <=> 5-Amino-6-(5'-phosphoribosylamino)uracil + NADPH + H+ (R03458, EC 1.1.1.193). Catalysed by diaminohydroxyphosphoribosylaminopyrimidine deaminase / 5-amino-6-(5-phosphoribosylamino)uracil reductase: ribD.
Step 4: 5-Amino-6-(5'-phospho-D-ribitylamino)uracil <=> 5-Amino-6-(1-D-ribitylamino)uracil. Reaction R07280. No gene is listed for this step.
Step 5: New starting compound: D-Ribulose 5-phosphate <=> L-3,4-Dihydroxybutan-2-one 4-phosphate. D-Ribulose 5-phosphate <=> L-3,4-Dihydroxybutan-2-one 4-phosphate + Formate (R07281, EC 4.1.99.12). Catalysed by 3,4-dihydroxy 2-butanone 4-phosphate synthase / GTP cyclohydrolase II: NA23_03860.
Step 6: 5-Amino-6-(1-D-ribitylamino)uracil + L-3,4-Dihydroxybutan-2-one 4-phosphate <=> 6,7-Dimethyl-8-(D-ribityl)lumazine. 5-Amino-6-(1-D-ribitylamino)uracil + L-3,4-Dihydroxybutan-2-one 4-phosphate <=> 6,7-Dimethyl-8-(D-ribityl)lumazine + 2 H2O + Orthophosphate (R04457, EC 2.5.1.78). Catalysed by 6,7-dimethyl-8-ribityllumazine synthase: ribH (NA23_03865).
Step 7: 6,7-Dimethyl-8-(D-ribityl)lumazine <=> Riboflavin. 2 6,7-Dimethyl-8-(D-ribityl)lumazine <=> Riboflavin + 5-Amino-6-(1-D-ribitylamino)uracil (R00066, EC 2.5.1.9). Catalysed by riboflavin synthase: NA23_03855.
Step 8: Riboflavin <=> FMN. ATP + Riboflavin <=> ADP + FMN (R00549, EC 2.7.1.26). Catalysed by riboflavin kinase / FMN adenylyltransferase: ribF (NA23_01095).
Step 9: FMN <=> FAD. ATP + FMN <=> Diphosphate + FAD (R00161, EC 2.7.7.2). Catalysed by riboflavin kinase / FMN adenylyltransferase: ribF.

Reaction sequence 28 (genes listed for only part of it):
Step 1: L-Aspartate <=> 4-Phospho-L-aspartate. Reaction R00480 (NA23_01855, NA23_08210), as in step 1 of reaction sequence 24.
Step 2: 4-Phospho-L-aspartate <=> L-Aspartate 4-semialdehyde. Reaction R02291 (NA23_01830), as in step 2 of reaction sequence 24.
Step 3: L-Aspartate 4-semialdehyde <=> L-Homoserine. L-Homoserine + NAD+ <=> L-Aspartate 4-semialdehyde + NADH + H+ (R01773, EC 1.1.1.3). Catalysed by bifunctional aspartokinase / homoserine dehydrogenase 1: NA23_08210. Alternatively: L-Homoserine + NADP+ <=> L-Aspartate 4-semialdehyde + NADPH + H+ (R01775, EC 1.1.1.3). Catalysed by bifunctional aspartokinase / homoserine dehydrogenase 1: NA23_08210.
Step 4: L-Homoserine <=> O-Succinyl-L-homoserine. Reaction R01777. No gene is listed for this step.
Step 5: O-Succinyl-L-homoserine <=> L-Cystathionine. Reaction R03260. No gene is listed for this step.
Step 6: From the product of step 3: L-Homoserine <=> O-Phospho-L-homoserine. Reaction R01771. No gene is listed for this step.
Step 7: O-Phospho-L-homoserine <=> L-Cystathionine. Reaction R13363. No gene is listed for this step.
Step 8: L-Cystathionine <=> L-Homocysteine. L-Cystathionine + H2O <=> L-Homocysteine + Ammonia + Pyruvate (R01286, EC 4.4.1.13). Catalysed by cysteine-S-conjugate beta-lyase: NA23_01565.
Step 9: L-Homocysteine <=> L-Methionine. 5-Methyltetrahydrofolate + L-Homocysteine <=> Tetrahydrofolate + L-Methionine (R00946, EC 2.1.1.13). Catalysed by 5-methyltetrahydrofolate--homocysteine methyltransferase: NA23_04810.

Reaction sequence 29 (genes listed for only part of it):
Step 1: Malonyl-[acyl-carrier protein] <=> Malonyl-[acp] methyl ester. Reaction R09543. No gene is listed for this step.
Step 2: Malonyl-[acp] methyl ester <=> 3-Ketoglutaryl-[acp] methyl ester. Malonyl-[acp] methyl ester + Malonyl-[acyl-carrier protein] <=> 3-Ketoglutaryl-[acp] methyl ester + CO2 + Acyl-carrier protein (R10115, EC 2.3.1.179). Catalysed by 3-oxoacyl-[acyl-carrier-protein] synthase II: fabF.
Step 3: 3-Ketoglutaryl-[acp] methyl ester <=> 3-Hydroxyglutaryl-[acp] methyl ester. 3-Ketoglutaryl-[acp] methyl ester + NADPH + H+ <=> 3-Hydroxyglutaryl-[acp] methyl ester + NADP+ (R10116, EC 1.1.1.100). Catalysed by 3-oxoacyl-[acyl-carrier protein] reductase: NA23_01205, fabG.
Step 4: 3-Hydroxyglutaryl-[acp] methyl ester <=> Enoylglutaryl-[acp] methyl ester. 3-Hydroxyglutaryl-[acp] methyl ester <=> Enoylglutaryl-[acp] methyl ester + H2O (R10117, EC 4.2.1.59). Catalysed by 3-hydroxyacyl-[acyl-carrier-protein] dehydratase: fabZ.
Step 5: Enoylglutaryl-[acp] methyl ester <=> Glutaryl-[acp] methyl ester. Reaction R10118. No gene is listed for this step.
Step 6: Glutaryl-[acp] methyl ester <=> 3-Ketopimeloyl-[acp] methyl ester. Glutaryl-[acp] methyl ester + Malonyl-[acyl-carrier protein] <=> 3-Ketopimeloyl-[acp] methyl ester + CO2 + Acyl-carrier protein (R10119, EC 2.3.1.179). Catalysed by 3-oxoacyl-[acyl-carrier-protein] synthase II: fabF.
Step 7: 3-Ketopimeloyl-[acp] methyl ester <=> 3-Hydroxypimeloyl-[acp] methyl ester. 3-Ketopimeloyl-[acp] methyl ester + NADPH + H+ <=> 3-Hydroxypimeloyl-[acp] methyl ester + NADP+ (R10120, EC 1.1.1.100). Catalysed by 3-oxoacyl-[acyl-carrier protein] reductase: NA23_01205, fabG.
Step 8: 3-Hydroxypimeloyl-[acp] methyl ester <=> Enoylpimeloyl-[acp] methyl ester. 3-Hydroxypimeloyl-[acp] methyl ester <=> Enoylpimeloyl-[acp] methyl ester + H2O (R10121, EC 4.2.1.59). Catalysed by 3-hydroxyacyl-[acyl-carrier-protein] dehydratase: fabZ.
Step 9: Enoylpimeloyl-[acp] methyl ester <=> Pimeloyl-[acyl-carrier protein] methyl ester. Reaction R10122. No gene is listed for this step.
Step 10: Pimeloyl-[acyl-carrier protein] methyl ester <=> Pimeloyl-[acyl-carrier protein]. Reaction R09725. No gene is listed for this step.

Reaction sequence 30 (genes listed for only part of it):
Step 1: Sulfur-carrier protein <=> Adenylyl-[sulfur-carrier protein]. Reaction R07459. No gene is listed for this step.
Step 2: Adenylyl-[sulfur-carrier protein] <=> Thiocarboxy-[sulfur-carrier protein]. [Enzyme]-S-sulfanylcysteine + Adenylyl-[sulfur-carrier protein] + Reduced acceptor <=> AMP + Thiocarboxy-[sulfur-carrier protein] + [Enzyme]-cysteine + Acceptor (R07461, EC 2.8.1.4). Catalysed by tRNA uracil 4-sulfurtransferase: thiI (NA23_02755).
Step 3: New starting compound: L-Tyrosine <=> Iminoglycine. L-Tyrosine + S-Adenosyl-L-methionine + Reduced acceptor <=> Iminoglycine + 4-Cresol + 5'-Deoxyadenosine + L-Methionine + Acceptor (R10246, EC 4.1.99.19). Catalysed by 2-iminoacetate synthase: hydG (NA23_01730).
Step 4: 1-Deoxy-D-xylulose 5-phosphate + Iminoglycine + Thiocarboxy-[sulfur-carrier protein] <=> 2-[(2R,5Z)-2-Carboxy-4-methylthiazol-5(2H)-ylidene]ethyl phosphate. Reaction R10247. No gene is listed for this step.
Step 5: 2-[(2R,5Z)-2-Carboxy-4-methylthiazol-5(2H)-ylidene]ethyl phosphate <=> 2-(2-Carboxy-4-methylthiazol-5-yl)ethyl phosphate. Reaction R09977. No gene is listed for this step.
Step 6: New starting compound: Aminoimidazole ribotide <=> 4-Amino-2-methyl-5-(phosphooxymethyl)pyrimidine. Aminoimidazole ribotide + S-Adenosyl-L-methionine <=> 4-Amino-2-methyl-5-(phosphooxymethyl)pyrimidine + 5'-Deoxyadenosine + L-Methionine + Formate + CO (R03472, EC 4.1.99.17). Catalysed by phosphomethylpyrimidine synthase: thiC (NA23_03495).
Step 7: 4-Amino-2-methyl-5-(phosphooxymethyl)pyrimidine <=> 4-Amino-5-hydroxymethyl-2-methylpyrimidine diphosphate. ATP + 4-Amino-2-methyl-5-(phosphooxymethyl)pyrimidine <=> ADP + 4-Amino-5-hydroxymethyl-2-methylpyrimidine diphosphate (R04509, EC 2.7.4.7). Catalysed by hydroxymethylpyrimidine kinase / phosphomethylpyrimidine kinase / thiamine-phosphate diphosphorylase: NA23_03505.
Step 8: 4-Amino-5-hydroxymethyl-2-methylpyrimidine diphosphate + 2-(2-Carboxy-4-methylthiazol-5-yl)ethyl phosphate <=> Thiamin monophosphate. 4-Amino-5-hydroxymethyl-2-methylpyrimidine diphosphate + 2-(2-Carboxy-4-methylthiazol-5-yl)ethyl phosphate <=> Thiamin monophosphate + Diphosphate + CO2 (R10712, EC 2.5.1.3). Catalysed by hydroxymethylpyrimidine kinase / phosphomethylpyrimidine kinase / thiamine-phosphate diphosphorylase: NA23_03505.
Step 9: Thiamin monophosphate <=> Thiamin diphosphate. Reaction R00617. No gene is listed for this step.

Reaction sequence 31 (genes listed for only part of it):
Step 1: D-Glyceraldehyde 3-phosphate + Pyruvate <=> 1-Deoxy-D-xylulose 5-phosphate. Pyruvate + D-Glyceraldehyde 3-phosphate <=> 1-Deoxy-D-xylulose 5-phosphate + CO2 (R05636, EC 2.2.1.7). Catalysed by 1-deoxy-D-xylulose-5-phosphate synthase: dxs (NA23_00255).
Step 2: 1-Deoxy-D-xylulose 5-phosphate <=> 2-C-Methyl-D-erythritol 4-phosphate. 2-C-Methyl-D-erythritol 4-phosphate + NADP+ <=> 1-Deoxy-D-xylulose 5-phosphate + NADPH + H+ (R05688, EC 1.1.1.267). Catalysed by 1-deoxy-D-xylulose-5-phosphate reductoisomerase: dxr (NA23_06495).
Step 3: 2-C-Methyl-D-erythritol 4-phosphate <=> 4-(Cytidine 5'-diphospho)-2-C-methyl-D-erythritol. Reaction R05633. No gene is listed for this step.
Step 4: 4-(Cytidine 5'-diphospho)-2-C-methyl-D-erythritol <=> 2-Phospho-4-(cytidine 5'-diphospho)-2-C-methyl-D-erythritol. 4-(Cytidine 5'-diphospho)-2-C-methyl-D-erythritol + ATP <=> 2-Phospho-4-(cytidine 5'-diphospho)-2-C-methyl-D-erythritol + ADP (R05634, EC 2.7.1.148). Catalysed by 4-diphosphocytidyl-2-C-methyl-D-erythritol kinase: ispE (NA23_09890).
Step 5: 2-Phospho-4-(cytidine 5'-diphospho)-2-C-methyl-D-erythritol <=> 2-C-Methyl-D-erythritol 2,4-cyclodiphosphate. Reaction R05637. No gene is listed for this step.
Step 6: 2-C-Methyl-D-erythritol 2,4-cyclodiphosphate <=> 1-Hydroxy-2-methyl-2-butenyl 4-diphosphate. 2-C-Methyl-D-erythritol 2,4-cyclodiphosphate + 2 Reduced ferredoxin <=> 1-Hydroxy-2-methyl-2-butenyl 4-diphosphate + H2O + 2 Oxidized ferredoxin (R08689, EC 1.17.7.1). Catalysed by (E)-4-hydroxy-3-methylbut-2-enyl-diphosphate synthase: ispG (NA23_06485). Alternatively: 1-Hydroxy-2-methyl-2-butenyl 4-diphosphate + H2O + Oxidized flavodoxin <=> 2-C-Methyl-D-erythritol 2,4-cyclodiphosphate + Reduced flavodoxin (R10859, EC 1.17.7.3). Catalysed by (E)-4-hydroxy-3-methylbut-2-enyl-diphosphate synthase: ispG.
Step 7: 1-Hydroxy-2-methyl-2-butenyl 4-diphosphate <=> Isopentenyl diphosphate. Reaction R05884. No gene is listed for this step.
Step 8: Isopentenyl diphosphate <=> Dimethylallyl diphosphate. Reaction R01123. No gene is listed for this step.

Reaction sequence 32 (genes listed for only part of it):
Step 1: ADP <=> dADP. Reaction R02017. No gene is listed for this step.
Step 2: dADP <=> dATP. ATP + dADP <=> ADP + dATP (R01137, EC 2.7.4.6). Catalysed by nucleoside-diphosphate kinase: ndk.
Step 3: New starting compound: GDP <=> dGDP. Reaction R02019. No gene is listed for this step.
Step 4: dGDP <=> dGTP. ATP + dGDP <=> ADP + dGTP (R01857, EC 2.7.4.6). Catalysed by nucleoside-diphosphate kinase: ndk.
Step 5: New starting compound: CDP <=> dCDP. Reaction R02024. No gene is listed for this step.
Step 6: dCDP <=> dCTP. ATP + dCDP <=> ADP + dCTP (R02326, EC 2.7.4.6). Catalysed by nucleoside-diphosphate kinase: ndk.
Step 7: New starting compound: UDP <=> dUDP. Reaction R02018. No gene is listed for this step.
Step 8: dUDP <=> dUTP. ATP + dUDP <=> ADP + dUTP (R02331, EC 2.7.4.6). Catalysed by nucleoside-diphosphate kinase: ndk.

Reaction sequence 33 (genes listed for only part of it):
Step 1: 2-Oxoglutarate + Enzyme N6-(lipoyl)lysine => [Dihydrolipoyllysine-residue succinyltransferase] S-succinyldihydrolipoyllysine. Reaction R00621 then R03316 or R01700. No gene is listed for this step.
Step 2: [Dihydrolipoyllysine-residue succinyltransferase] S-succinyldihydrolipoyllysine => Succinyl-CoA + Enzyme N6-(dihydrolipoyl)lysine. Reaction R02570. No gene is listed for this step.
Step 3: Enzyme N6-(dihydrolipoyl)lysine <=> Enzyme N6-(lipoyl)lysine. Reaction R07618 (lpdA), as in step 4 of reaction sequence 18.
  Alternative to steps 1-2: 2-Oxoglutarate <=> Succinyl-CoA. 2 Reduced ferredoxin + Succinyl-CoA + CO2 + 2 H+ <=> 2 Oxidized ferredoxin + 2-Oxoglutarate + CoA (R01197, EC 1.2.7.11, 1.2.7.3). Catalysed by 2-oxoglutarate/2-oxoacid ferredoxin oxidoreductase subunit alpha: NA23_01795, NA23_02050, NA23_08065; 2-oxoglutarate/2-oxoacid ferredoxin oxidoreductase subunit beta: NA23_01790, NA23_02055, NA23_05625; 2-oxoglutarate ferredoxin oxidoreductase subunit delta: NA23_02045, NA23_08070; 2-oxoglutarate ferredoxin oxidoreductase subunit gamma: NA23_02060, NA23_05620.
Step 4: Succinyl-CoA <=> Succinate. ATP + Succinate + CoA <=> ADP + Orthophosphate + Succinyl-CoA (R00405, EC 6.2.1.5). Catalysed by succinyl-CoA synthetase alpha subunit: NA23_01815; succinyl-CoA synthetase beta subunit: NA23_01810.
Step 5: Succinate <=> Fumarate. Reaction R02164. No gene is listed for this step.
Step 6: Fumarate <=> (S)-Malate. (S)-Malate <=> Fumarate + H2O (R01082, EC 4.2.1.2). Catalysed by fumarate hydratase subunit alpha: NA23_03415; fumarate hydratase subunit beta: NA23_03410.
Step 7: (S)-Malate <=> Oxaloacetate. Reaction R00342 or R00361. No gene is listed for this step.

Reaction sequence 34 (genes listed for only part of it):
Step 1: L-Valine <=> 3-Methyl-2-oxobutanoic acid. L-Valine + 2-Oxoglutarate <=> 3-Methyl-2-oxobutanoic acid + L-Glutamate (R01214, EC 2.6.1.42). Catalysed by branched-chain amino acid aminotransferase: NA23_05395.
Step 2: 3-Methyl-2-oxobutanoic acid <=> 2-Dehydropantoate. 5,10-Methylenetetrahydrofolate + 3-Methyl-2-oxobutanoic acid + H2O <=> Tetrahydrofolate + 2-Dehydropantoate (R01226, EC 2.1.2.11). Catalysed by 3-methyl-2-oxobutanoate hydroxymethyltransferase: panB (NA23_09535).
Step 3: 2-Dehydropantoate <=> (R)-Pantoate. Reaction R02472. No gene is listed for this step.
Step 4: New starting compound: L-Aspartate <=> beta-Alanine. L-Aspartate <=> beta-Alanine + CO2 (R00489, EC 4.1.1.11). Catalysed by aspartate 1-decarboxylase: NA23_07630.

The pathway described above: Metabolic pathways - Fervidobacterium islandicum
KEGG pathway fia01100
